One subsystem of AGORA2 Enterococcus faecalis B4638, a genome-scale metabolic model of Enterococcus faecalis B4638, version 2.01: 22 reactions and 15 genes.

1. Carbamoyl-Phosphate Synthase (Glutamine-Hydrolysing), EC 6.3.5.5
   2 ATP + L-glutamine + H2O + Bicarbonate → 2 ADP + Carbamoyl phosphate + L-glutamate + 2 H+ + phosphate  (cytosol)
   Genes: 1157408.3.1647_1.peg or 1157408.3.1648_4.peg
   Rhea 18636; KEGG R00575; MetaNetX MNXR96485

2. aspartate carbamoyltransferase, EC 2.1.3.2
   L-aspartate + Carbamoyl phosphate → N-Carbamoyl-L-aspartate + H+ + phosphate  (cytosol)
   Genes: 1157408.3.1650_5.peg
   Rhea 20016; KEGG R01397; MetaNetX MNXR96080

3. Dihydroorotase, EC 3.5.2.3
   (S)-dihydroorotate + H2O ⇌ N-Carbamoyl-L-aspartate + H+  (cytosol)
   Genes: 1157408.3.1649_6.peg
   Rhea 24299; KEGG R01993; MetaNetX MNXR97428

4. CTP Synthase (Glutamine), EC 6.3.4.2
   ATP + L-glutamine + H2O + UTP → ADP + CTP + L-glutamate + 2 H+ + phosphate  (cytosol)
   Genes: 1157408.3.1102_19.peg
   Rhea 26429; KEGG R00573; MetaNetX MNXR96945

5. Fumarate dependent DHORD, EC 1.3.98.1
   (S)-dihydroorotate + Fumarate → Orotate + Succinate  (cytosol)
   Genes: 1157408.3.275_9.peg

6. Orotidine-5-phosphate pyrophosphate phosphoribosyltransferase, EC 2.4.2.10
   Orotate + 5-Phospho-alpha-D-ribose 1-diphosphate → Orotidine 5-phosphate + Diphosphate  (cytosol)
   Genes: 1157408.3.1643_13.peg
   MetaNetX MNXR69599

7. Orotidine-5-Phosphate Decarboxylase, EC 4.1.1.23
   H+ + Orotidine 5-phosphate → CO2 + UMP  (cytosol)
   Genes: 1157408.3.1644_14.peg
   Rhea 11599; KEGG R00965; MetaNetX MNXR102190

8. Uridine Kinase (ATP:Uridine), EC 2.7.1.213, 2.7.1.48
   ATP + Uridine → ADP + H+ + UMP  (cytosol)
   Genes: SQM_RS08820
   KEGG R00964; MetaNetX MNXR105162

9. cytidine kinase (dCTP:Cytidine), EC 2.7.1.48
   Cytidine + dCTP → CMP + dCDP + H+  (cytosol)
   Genes: SQM_RS08820
   MetaNetX MNXR73903

10. cytidine kinase (dUTP:Cytidine), EC 2.7.1.48
   Cytidine + dUTP → CMP + dUDP + H+  (cytosol)
   Genes: SQM_RS08820
   MetaNetX MNXR73904

11. cytidine kinase (dATP:Cytidine), EC 2.7.1.48
   Cytidine + dATP → CMP + dADP + H+  (cytosol)
   Genes: SQM_RS08820
   MetaNetX MNXR59265

12. cytidine kinase (dGTP:Cytidine), EC 2.7.1.48
   Cytidine + dGTP → CMP + dGDP + H+  (cytosol)
   Genes: SQM_RS08820
   MetaNetX MNXR73843

13. cytidine kinase (dTTP:Cytidine), EC 2.7.1.48
   Cytidine + dTTP → CMP + dTDP + H+  (cytosol)
   Genes: SQM_RS08820
   MetaNetX MNXR73844

14. uridine kinase (GTP:Uridine), EC 2.7.1.48
   GTP + Uridine → GDP + H+ + UMP  (cytosol)
   Genes: SQM_RS08820
   KEGG R00968; MetaNetX MNXR105163

15. uridine kinase (ITP:Uridine), EC 2.7.1.48
   ITP(3-) + Uridine → H+ + IDP(3-) + UMP  (cytosol)
   Genes: SQM_RS08820
   KEGG R00970; MetaNetX MNXR105164

16. uridine kinase (UTP:Uridine), EC 2.7.1.48
   Uridine + UTP → H+ + UDP + UMP  (cytosol)
   Genes: SQM_RS08820
   MetaNetX MNXR73712

17. uridine kinase (dCTP:Uridine), EC 2.7.1.48
   dCTP + Uridine → dCDP + H+ + UMP  (cytosol)
   Genes: SQM_RS08820
   MetaNetX MNXR73895

18. uridine kinase (dUTP:Uridine), EC 2.7.1.48
   dUTP + Uridine → dUDP + H+ + UMP  (cytosol)
   Genes: SQM_RS08820
   MetaNetX MNXR73896

19. uridine kinase (dATP:Uridine), EC 2.7.1.48
   dATP + Uridine → dADP + H+ + UMP  (cytosol)
   Genes: SQM_RS08820
   MetaNetX MNXR59266

20. uridine kinase (dGTP:Uridine), EC 2.7.1.48
   dGTP + Uridine → dGDP + H+ + UMP  (cytosol)
   Genes: SQM_RS08820
   MetaNetX MNXR73814

21. uridine kinase (dTTP:Uridine), EC 2.7.1.48
   dTTP + Uridine → dTDP + H+ + UMP  (cytosol)
   Genes: SQM_RS08820
   MetaNetX MNXR73845

22. yUMP synthetase, EC 4.2.1.70
   alpha-D-Ribose 5-phosphate + uracil ⇌ H2O + Pseudouridine 5-phosphate  (cytosol)
   Genes: (SQM_RS11135 and (SQM_RS19455 or SQM_RS05165)) or unknown genes and SQM_RS08090 and unknown gene and SQM_RS12340 and SQM_RS13205)
   MetaNetX MNXR70083

Genes: 1157408.3.1650_5.peg, 1157408.3.1647_1.peg, 1157408.3.1648_4.peg, 1157408.3.1102_19.peg, 1157408.3.275_9.peg, 1157408.3.1649_6.peg, 1157408.3.1644_14.peg, 1157408.3.1643_13.peg, SQM_RS08820, SQM_RS11135, SQM_RS19455, SQM_RS05165, SQM_RS08090, SQM_RS12340, SQM_RS13205

Subsystem: Pyrimidine synthesis